One subsystem of Geobacillus_kaustophilus_HTA426_SEED_model (yw595/SEED), a genome-scale metabolic model of Geobacillus kaustophilus HTA426: 6 reactions and 6 genes.

1. 2-Phospho-D-glycerate hydro-lyase, EC 4.2.1.11
   2-Phospho-D-glycerate <=> H2O + Phosphoenolpyruvate  (cytosol)
   Genes: peg.3125

2. D-Fructose-1,6-bisphosphate 1-phosphohydrolase, EC 3.1.3.11
   H2O + D-fructose-1,6-bisphosphate => Phosphate + H+ + D-fructose-6-phosphate  (cytosol)
   Genes: peg.3424

3. 2-Phospho-D-glycerate 2,3-phosphomutase, EC 5.4.2.4
   2-Phospho-D-glycerate <=> 3-Phosphoglycerate  (cytosol)
   Genes: peg.3126

4. ATP:3-phospho-D-glycerate 1-phosphotransferase, EC 2.7.2.3
   ATP + H+ + 3-Phosphoglycerate <=> ADP + 1,3-Bisphospho-D-glycerate  (cytosol)
   Genes: peg.3164

5. D-Glyceraldehyde-3-phosphate:NAD+ oxidoreductase(phosphorylating), EC 1.2.1.13
   NAD + Phosphate + Glyceraldehyde3-phosphate <=> NADH + 1,3-Bisphospho-D-glycerate  (cytosol)
   Genes: peg.3128

6. D-Glyceraldehyde-3-phosphate:NADP+ oxidoreductase(phosphorylating), EC 1.2.1.12
   NADPH + 1,3-Bisphospho-D-glycerate => NADP + Phosphate + Glyceraldehyde3-phosphate  (cytosol)
   Genes: peg.2881

Genes: peg.3128, peg.3125, peg.3424, peg.3126, peg.2881, peg.3164

Subsystem: Glycolysis and Gluconeogenesis